Path2Models BMID000000142011: Fluorobenzoate degradation
Organism: Herbaspirillum seropedicae (strain SmR1)
15 reactions and 14 genes.
The model assigns no subsystems; reactions are grouped by the KEGG pathway of their KEGG reaction, so a group may be only a fragment of its pathway. Arrows are two-way because the pipeline did not curate directions.

- H2O + 5-Fluoromuconolactone ⇌ 2 H(+) + maleylacetate + fluoride in the intracellular. 5-fluoromuconolactone lactonohydrolase (EC 3.1.1.45), encoded by Hsero_0456.
- H2O + 4-Fluoromuconolactone ⇌ 2 H(+) + maleylacetate + fluoride in the intracellular. 4-fluoromuconolactone lactonohydrolase (EC 3.1.1.45), encoded by Hsero_0456.
- 2 H(+) + 2-fluoromuconate ⇌ dioxygen + 3-fluorocatechol in the intracellular. 3-fluorocatechol:oxygen 1,2-oxidoreductase (EC 1.13.11.1), encoded by Hsero_1307 or Hsero_3666.
- H(+) + NAD(+) + 3-Fluorocyclohexadiene-cis,cis-1,2-diol-1-carboxylate ⇌ H(+) + NADH(2-) + CO(2) + 3-fluorocatechol in the intracellular. 3-fluorocyclohexadiene-cis,cis-1,2-diol-1-carboxylate:NAD+oxidoreductase (decarboxylating) (EC 1.3.1.25), encoded by Hsero_1311.
- H(+) + NAD(+) + 4-Fluorocyclohexadiene-cis,cis-1,2-diol-1-carboxylate ⇌ H(+) + NADH(2-) + CO(2) + 4-Fluorocatechol in the intracellular. 4-fluorocyclohexadiene-cis,cis-1,2-diol-1-carboxylate:NAD+oxidoreductase (decarboxylating) (EC 1.3.1.25), encoded by Hsero_1311.
- H(+) + NAD(+) + 5-Fluorocyclohexadiene-cis,cis-1,2-diol-1-carboxylate ⇌ H(+) + NADH(2-) + CO(2) + 4-Fluorocatechol in the intracellular. 5-Fluorocyclohexadiene-cis,cis-1,2-diol-1-carboxylate:NAD+oxidoreductase (decarboxylating) (EC 1.3.1.25), encoded by Hsero_1311.
- 2 H(+) + 3-Fluoro-cis,cis-muconate ⇌ dioxygen + 4-Fluorocatechol in the intracellular. 4-fluorocatechol:oxygen 1,2-oxidoreductase (EC 1.13.11.1), encoded by Hsero_1307 or Hsero_3666.
- H(+) + NADH(2-) + dioxygen + 3-fluorobenzoate ⇌ NAD(+) + 5-Fluorocyclohexadiene-cis,cis-1,2-diol-1-carboxylate in the intracellular. 3-fluorobenzoate,NADH:oxygen oxidoreductase (1,2-hydroxylating) (EC 1.14.12.10), encoded by Hsero_1308 or Hsero_1309 or Hsero_1310.
- H(+) + NADH(2-) + dioxygen + 4-fluorobenzoate ⇌ NAD(+) + 4-Fluorocyclohexadiene-cis,cis-1,2-diol-1-carboxylate in the intracellular. 4-fluorobenzoate,NADH:oxygen oxidoreductase (1,2-hydroxylating) (EC 1.14.12.10), encoded by Hsero_1308 or Hsero_1309 or Hsero_1310.
- H(+) + NADH(2-) + dioxygen + 2-fluorobenzoate ⇌ NAD(+) + 2-Fluorocyclohexadiene-cis,cis-1,2-diol-1-carboxylate in the intracellular. 2-fluorobenzoate,NADH:oxygen oxidoreductase (1,2-hydroxylating) (EC 1.14.12.10), encoded by Hsero_1308 or Hsero_1309 or Hsero_1310.
- H(+) + NADH(2-) + dioxygen + 2-fluorobenzoate ⇌ NAD(+) + 6-Fluorocyclohexadiene-cis,cis-1,2-diol-1-carboxylate in the intracellular. 2-fluorobenzoate,NADH:oxygen oxidoreductase (1,2-hydroxylating) (EC 1.14.12.10), encoded by Hsero_1308 or Hsero_1309 or Hsero_1310.
- H(+) + NADH(2-) + dioxygen + 3-fluorobenzoate ⇌ NAD(+) + 3-Fluorocyclohexadiene-cis,cis-1,2-diol-1-carboxylate in the intracellular. 3-fluorobenzoate,NADH:oxygen oxidoreductase (1,2-hydroxylating) (EC 1.14.12.10), encoded by Hsero_1308 or Hsero_1309 or Hsero_1310.
- H(+) + NADH(2-) + 2-chlorobenzoate + dioxygen ⇌ CO(2) + catechol + Cl(-) + NAD(+) in the intracellular. 2-chlorobenzoate,NADH:oxygen oxidoreductase (1,2-hydroxylating, dechlorinating, decarboxylating) (EC 1.14.12.13), encoded by MetaCyc_GCTT_1308_MONOMER or MetaCyc_GCTT_1309_MONOMER or MetaCyc_GCTT_1310_MONOMER.
- H(+) + 3-Fluoro-cis,cis-muconate ⇌ 4-Fluoromuconolactone in the intracellular. 4-fluoromuconolactone lyase (decyclizing) (EC 5.5.1.1), encoded by Hsero_1306 or Hsero_3665.
- H2O + 3,5-dibromo-4-oxidobenzonitrile(1-) ⇌ 3,5-Dibromo-4-hydroxybenzamide in the intracellular. 3,5-dibromo-4-hydroxybenzamide hydro-lyase (nitrile-forming) (EC 4.2.1.84), encoded by Hsero_0931 or Hsero_0932.

Genes: Hsero_0456, Hsero_1307, Hsero_3666, Hsero_1308, Hsero_1309, Hsero_1310, Hsero_1311, Hsero_1306, Hsero_3665, Hsero_0931, Hsero_0932, MetaCyc_GCTT_1308_MONOMER, MetaCyc_GCTT_1309_MONOMER, MetaCyc_GCTT_1310_MONOMER